A KEGG organism pathway
Organism: Agathobacter rectalis M104/1 (Prokaryotes > Bacteria > Clostridia > Agathobacter)
Derived from the reference map by orthology, which does not show that the pathway is active here.

## Reactions
  L-Tyrosine <=> 3-(4-Hydroxyphenyl)pyruvate. L-Tyrosine + 2-Oxoglutarate <=> 3-(4-Hydroxyphenyl)pyruvate + L-Glutamate (R00734, EC 2.6.1.1, 2.6.1.9). Catalysed by histidinol-phosphate aminotransferase: ERE_17790; aspartate aminotransferase: ERE_24010.
  Prephenate => 3-(4-Hydroxyphenyl)pyruvate. Prephenate + NAD+ <=> 3-(4-Hydroxyphenyl)pyruvate + CO2 + NADH + H+ (R01728, EC 1.3.1.12). Catalysed by prephenate dehydrogenase: ERE_32190.

This pathway is Novobiocin biosynthesis - Agathobacter rectalis M104/1.
KEGG pathway era00401
Class: Metabolism > Biosynthesis of other secondary metabolites
